Methylglyoxal Metabolism in Sinorhizobium meliloti 1021
Subsystem of Sinorhizobium_meliloti_1021_SEED_model (yw595/SEED), a genome-scale metabolic model of Sinorhizobium meliloti 1021. It holds 3 reactions and 3 genes.

- (R)-S-Lactoylglutathione ⇌ GSH + 2-Oxopropanal in the cytosol. (R)-S-Lactoylglutathione methylglyoxal-lyase (isomerizing) (EC 4.4.1.5), encoded by peg.3013.
- H2O + (R)-S-Lactoylglutathione → GSH + H+ + D-Lactate in the cytosol. S-(2-Hydroxyacyl)glutathione hydrolase (EC 3.1.2.6), encoded by peg.3958.
- Glycerone-phosphate → Phosphate + H+ + 2-Oxopropanal in the cytosol. Glycerone-phosphate phospho-lyase (EC 4.2.3.3), encoded by peg.1452.

Genes: peg.3013, peg.3958, peg.1452